Pathway: Citrate cycle (TCA cycle) - Escherichia coli O45:K1:H7 S88 (ExPEC)
KEGG pathway ecz00020
Organism: Escherichia coli O45:K1:H7 S88 (ExPEC) (Prokaryotes > Bacteria > Enterobacteria > Escherichia)
Projected from a reference pathway through KEGG orthologs, so not all of it need apply to this organism.
Class: Metabolism > Carbohydrate metabolism

The citrate cycle (TCA cycle, Krebs cycle) is an important aerobic pathway for the final steps of the oxidation of carbohydrates and fatty acids. The cycle starts with acetyl-CoA, the activated form of acetate, derived from glycolysis and pyruvate oxidation for carbohydrates and from beta oxidation of fatty acids. The two-carbon acetyl group in acetyl-CoA is transferred to the four-carbon compound of oxaloacetate to form the six-carbon compound of citrate. In a series of reactions two carbons in citrate are oxidized to CO2 and the reaction pathway supplies NADH for use in the oxidative phosphorylation and other metabolic processes. The pathway also supplies important precursor metabolites including 2-oxoglutarate. At the end of the cycle the remaining four-carbon part is transformed back to oxaloacetate. According to the genome sequence data, many organisms seem to lack genes for the full cycle, but contain genes for specific segments.

Citrate cycle (TCA cycle, Krebs cycle) (module M00009, complete in this genome)
1) Acetyl-CoA + Oxaloacetate <=> Citrate. Citrate + CoA <=> Acetyl-CoA + H2O + Oxaloacetate (R00351, EC 2.3.3.1). Catalysed by citrate synthase: gltA (ECS88_0745).
2) Citrate <=> Isocitrate. Citrate <=> cis-Aconitate + H2O (R01325, EC 4.2.1.3). Catalysed by aconitate hydratase: acnA (ECS88_1416), ybhJ (ECS88_0788); aconitate hydratase 2 / 2-methylisocitrate dehydratase: acnB (ECS88_0127). Then: Isocitrate <=> cis-Aconitate + H2O (R01900, EC 4.2.1.3). Catalysed by aconitate hydratase: acnA, ybhJ; aconitate hydratase 2 / 2-methylisocitrate dehydratase: acnB. Alternatively: Citrate <=> Isocitrate (R01324, EC 4.2.1.3). Catalysed by aconitate hydratase: acnA, ybhJ; aconitate hydratase 2 / 2-methylisocitrate dehydratase: acnB.
3) Isocitrate => 2-Oxoglutarate. Isocitrate + NADP+ <=> Oxalosuccinate + NADPH + H+ (R01899, EC 1.1.1.42). Catalysed by isocitrate dehydrogenase: icd (ECS88_1151). Then: Oxalosuccinate <=> 2-Oxoglutarate + CO2 (R00268, EC 1.1.1.42). Catalysed by isocitrate dehydrogenase: icd. Alternatively: Isocitrate + NADP+ <=> 2-Oxoglutarate + CO2 + NADPH + H+ (R00267, EC 1.1.1.42). Catalysed by isocitrate dehydrogenase: icd.
4) 2-Oxoglutarate + Enzyme N6-(lipoyl)lysine => [Dihydrolipoyllysine-residue succinyltransferase] S-succinyldihydrolipoyllysine. 2-Oxoglutarate + Thiamin diphosphate <=> 3-Carboxy-1-hydroxypropyl-ThPP + CO2 (R00621, EC 1.2.4.2). Catalysed by 2-oxoglutarate dehydrogenase E1 component: sucA (ECS88_0751), sucA (ECS88_4534). Then: 3-Carboxy-1-hydroxypropyl-ThPP + Enzyme N6-(lipoyl)lysine <=> [Dihydrolipoyllysine-residue succinyltransferase] S-succinyldihydrolipoyllysine + Thiamin diphosphate (R03316, EC 1.2.4.2). Catalysed by 2-oxoglutarate dehydrogenase E1 component: sucA. Alternatively: 2-Oxoglutarate + Enzyme N6-(lipoyl)lysine <=> [Dihydrolipoyllysine-residue succinyltransferase] S-succinyldihydrolipoyllysine + CO2 (R01700, EC 1.2.4.2). Catalysed by 2-oxoglutarate dehydrogenase E1 component: sucA.
5) [Dihydrolipoyllysine-residue succinyltransferase] S-succinyldihydrolipoyllysine <=> Succinyl-CoA + Enzyme N6-(dihydrolipoyl)lysine. Succinyl-CoA + Enzyme N6-(dihydrolipoyl)lysine <=> CoA + [Dihydrolipoyllysine-residue succinyltransferase] S-succinyldihydrolipoyllysine (R02570, EC 2.3.1.61). Catalysed by 2-oxoglutarate dehydrogenase E2 component (dihydrolipoamide succinyltransferase): sucB (ECS88_0752), sucB (ECS88_4535).
6) Enzyme N6-(dihydrolipoyl)lysine <=> Enzyme N6-(lipoyl)lysine. Enzyme N6-(dihydrolipoyl)lysine + NAD+ <=> Enzyme N6-(lipoyl)lysine + NADH + H+ (R07618, EC 1.8.1.4). Catalysed by dihydrolipoyl dehydrogenase: lpd (ECS88_0125), ECS88_4536.
7) Succinyl-CoA <=> Succinate. ATP + Succinate + CoA <=> ADP + Orthophosphate + Succinyl-CoA (R00405, EC 6.2.1.5). Catalysed by succinyl-CoA synthetase alpha subunit: sucD (ECS88_0754), sucD (ECS88_4538); succinyl-CoA synthetase beta subunit: sucC (ECS88_0753), sucC (ECS88_4537).
8) Succinate <=> Fumarate. Quinone + Succinate <=> Hydroquinone + Fumarate (R02164, EC 1.3.5.1). Catalysed by succinate dehydrogenase flavoprotein subunit: sdhA (ECS88_0749); succinate dehydrogenase iron-sulfur subunit: sdhB (ECS88_0750); succinate dehydrogenase cytochrome b subunit: sdhC (ECS88_0747); succinate dehydrogenase membrane anchor subunit: sdhD (ECS88_0748); succinate dehydrogenase flavoprotein subunit: frdA (ECS88_4742); succinate dehydrogenase iron-sulfur subunit: frdB (ECS88_4741); succinate dehydrogenase subunit C: frdC (ECS88_4740); succinate dehydrogenase subunit D: frdD (ECS88_4739).
9) Fumarate <=> (S)-Malate. (S)-Malate <=> Fumarate + H2O (R01082, EC 4.2.1.2). Catalysed by fumarate hydratase D: ydhZ (ECS88_1723); fumarate hydratase, class I: fumA (ECS88_1658), fumB (ECS88_4623); fumarate hydratase, class II: fumC (ECS88_1657); fumarate hydratase E: yggD (ECS88_3210).
10) (S)-Malate => Oxaloacetate. (S)-Malate + NAD+ <=> Oxaloacetate + NADH + H+ (R00342, EC 1.1.1.37). Catalysed by malate dehydrogenase: mdh (ECS88_3612). Alternatively: (S)-Malate + Quinone <=> Oxaloacetate + Hydroquinone (R00361, EC 1.1.5.4). Catalysed by malate dehydrogenase (quinone): mqo (ECS88_2358).

Pyruvate oxidation, pyruvate => acetyl-CoA (module M00307, complete in this genome)
1) Pyruvate + Thiamin diphosphate => 2-(alpha-Hydroxyethyl)thiamine diphosphate. Pyruvate + Thiamin diphosphate <=> 2-(alpha-Hydroxyethyl)thiamine diphosphate + CO2 (R00014, EC 1.2.4.1). Catalysed by pyruvate dehydrogenase E1 component: aceE (ECS88_0123).
2) 2-(alpha-Hydroxyethyl)thiamine diphosphate + Enzyme N6-(lipoyl)lysine <=> [Dihydrolipoyllysine-residue acetyltransferase] S-acetyldihydrolipoyllysine + Thiamin diphosphate (R03270, EC 1.2.4.1). Catalysed by pyruvate dehydrogenase E1 component: aceE.
3) [Dihydrolipoyllysine-residue acetyltransferase] S-acetyldihydrolipoyllysine <=> Acetyl-CoA + Enzyme N6-(dihydrolipoyl)lysine. Acetyl-CoA + Enzyme N6-(dihydrolipoyl)lysine <=> CoA + [Dihydrolipoyllysine-residue acetyltransferase] S-acetyldihydrolipoyllysine (R02569, EC 2.3.1.12). Catalysed by pyruvate dehydrogenase E2 component (dihydrolipoyllysine-residue acetyltransferase): aceF (ECS88_0124).
- Alternative to steps 1-3: Pyruvate => Acetyl-CoA. Pyruvate + CoA + NAD+ <=> Acetyl-CoA + CO2 + NADH + H+ (R00209, EC 1.2.1.104). Catalysed by pyruvate dehydrogenase E1 component: aceE; dihydrolipoyl dehydrogenase: lpd, ECS88_4536; pyruvate dehydrogenase E2 component (dihydrolipoyllysine-residue acetyltransferase): aceF. Alternatively: 2 Reduced ferredoxin + Acetyl-CoA + CO2 + 2 H+ <=> 2 Oxidized ferredoxin + Pyruvate + CoA (R01196, EC 1.2.7.1). Catalysed by pyruvate-ferredoxin/flavodoxin oxidoreductase: ydbK (ECS88_1493). Alternatively: Pyruvate + CoA + Oxidized flavodoxin <=> Acetyl-CoA + CO2 + Reduced flavodoxin (R10866, EC 1.2.8.1). Catalysed by pyruvate-ferredoxin/flavodoxin oxidoreductase: ydbK.
4) Enzyme N6-(dihydrolipoyl)lysine <=> Enzyme N6-(lipoyl)lysine. Reaction R07618 (lpd, ECS88_4536), as in step 6 of module M00009.

Further reactions
- Oxaloacetate => Phosphoenolpyruvate. ATP + Oxaloacetate <=> ADP + Phosphoenolpyruvate + CO2 (R00341, EC 4.1.1.49). Catalysed by phosphoenolpyruvate carboxykinase (ATP): pck (ECS88_3790).

Compounds on the reference map, across all species
Pyruvate; Acetyl-CoA; 2-Oxoglutarate; Oxaloacetate; Succinate; Thiamin diphosphate; Phosphoenolpyruvate; Succinyl-CoA; Fumarate; (S)-Malate; Citrate; Isocitrate; cis-Aconitate; 2-(alpha-Hydroxyethyl)thiamine diphosphate; Oxalosuccinate; 3-Carboxy-1-hydroxypropyl-ThPP; Enzyme N6-(lipoyl)lysine; Enzyme N6-(dihydrolipoyl)lysine; [Dihydrolipoyllysine-residue succinyltransferase] S-succinyldihydrolipoyllysine; [Dihydrolipoyllysine-residue acetyltransferase] S-acetyldihydrolipoyllysine

Modules complete in this genome
- Citrate cycle, first carbon oxidation, oxaloacetate => 2-oxoglutarate (M00010)
- Citrate cycle, second carbon oxidation, 2-oxoglutarate => oxaloacetate (M00011)
- Gluconeogenesis, oxaloacetate => fructose-6P (M00003)
- Citrate cycle (TCA cycle, Krebs cycle) (M00009)
- Pyruvate oxidation, pyruvate => acetyl-CoA (M00307)
- Methylcitrate cycle (M00982)

Related pathways
- Glycolysis / Gluconeogenesis; Ascorbate and aldarate metabolism; Fatty acid biosynthesis; Fatty acid degradation; Oxidative phosphorylation; Arginine biosynthesis; Alanine, aspartate and glutamate metabolism; Valine, leucine and isoleucine degradation; Tyrosine metabolism; D-Amino acid metabolism; Glyoxylate and dicarboxylate metabolism
